A KEGG organism pathway
Organism: Staphylococcus aureus subsp. aureus VC40 (Prokaryotes > Bacteria > Bacilli > Staphylococcus)
Genes are placed on KEGG's reference pathway by orthology. The organism may not use every step.

Genes
- SAVC_12030: Clumping factor ClfB, fibrinogen binding protein [K14192]
- SAVC_04810: LPXTG cell wall surface anchor protein [K14193]
- SAVC_02400: Ser-Asp rich fibrinogen/bone sialoprotein-binding protein SdrC [K14194]
- SAVC_02405: sdrD protein [K14194]
- SAVC_11355: hypothetical protein [K14195]
- SAVC_00295: protein
- SAVC_10965: IgG-binding protein SBI [K14197]
- SAVC_00885: hypothetical protein [K14199]
- SAVC_04950: fibrinogen-binding protein precursor-related protein [K14199]
- SAVC_04945: fibrinogen-binding protein [K14200]
- SAVC_03580: clumping factor
- SAVC_01765: superantigen-like protein 7 [K23586]
- SAVC_04935: formyl peptide receptor-like 1 inhibitory protein [K14203]
- SAVC_01755: superantigen-like protein 5 [K23587]
- SAVC_01760: superantigen-like protein [K23587]
- SAVC_01795: superantigen-like protein [K23587]
- SAVC_04075: putative surface protein [K14204]
- SAVC_08955: cell surface protein MapW2, programmed frameshift [K14204]
- SAVC_02935: ABC transporter, ATP-binding protein VraF [K19079]
- SAVC_02940: ABC-type transport system permease component VraG [K19080]
- SAVC_03835: D-alanine--poly(phosphoribitol) ligase subunit 1 [K03367; EC 6.1.1.13]
- SAVC_03840: DltB protein [K03739]
- SAVC_03845: D-alanine--poly(phosphoribitol) ligase subunit 2 [K14188; EC 6.1.1.13]
- SAVC_03850: DltD domain-containing protein [K03740]
- SAVC_06045: oxacillin resistance-related FmtC protein [K14205; EC 2.3.2.3]
- SAVC_12065: zinc metalloproteinase aureolysin [K01401; EC 3.4.24.29]
- SAVC_08360: leukotoxin LukD [K11038]
- SAVC_08365: leukotoxin LukE [K11038]
- SAVC_08965: leukocidin/hemolysin toxin family protein [K11038]
- SAVC_08970: Aerolysin/leukocidin family protein [K11038]
- SAVC_10970: gamma-hemolysin component
- SAVC_10975: gamma-hemolysin component

Name of this pathway: Staphylococcus aureus infection - Staphylococcus aureus subsp. aureus VC40
KEGG pathway suv05150
Class: Human Diseases > Infectious disease: bacterial
